One subsystem of blankName (kaist-sbml/BtaSBML2964), a genome-scale metabolic model of Homo sapiens: 66 reactions and 71 genes.

1. MAR02029, EC 1.14.14.1
   2 H+ + O2 + testosterone → 19-hydroxytestosterone + H2O  (cytosol)
   Genes: CYP3A43 or CYP2D6 or CYP3A5 or CYP2C18 or CYP2E1 or CYP2J2 or CYP19A1 or CYP1B1 or CYP2C9 or CYP2C8 or CYP1A1 or CYP1A2 or CYP4B1 or CYP2U1 or CYP3A4 or CYP3A7 or CYP2C19 or CYP2S1 or CYP4F11 or CYP4Z1 or CYP4F12 or CYP4X1 or CYP4F8 or CYP2B6 or CYP2F1 or CYP2A13 or CYP2A7 or CYP2A6 or CYP3A7-CYP3A51P

2. MAR02030, EC 1.14.14.1
   19-hydroxytestosterone + 2 H+ + O2 → 19-oxo-testosterone + 2 H2O  (cytosol)
   Genes: CYP3A43 or CYP2D6 or CYP3A5 or CYP2C18 or CYP2E1 or CYP2J2 or CYP19A1 or CYP1B1 or CYP2C9 or CYP2C8 or CYP1A1 or CYP1A2 or CYP4B1 or CYP2U1 or CYP3A4 or CYP3A7 or CYP2C19 or CYP2S1 or CYP4F11 or CYP4Z1 or CYP4F12 or CYP4X1 or CYP4F8 or CYP2B6 or CYP2F1 or CYP2A13 or CYP2A7 or CYP2A6 or CYP3A7-CYP3A51P

3. MAR02031, EC 1.14.14.1
   19-oxo-testosterone + NADPH + O2 → estradiol-17beta + formate + H2O + NADP+  (cytosol)
   Genes: CYP3A43 or CYP2D6 or CYP3A5 or CYP2C18 or CYP2E1 or CYP2J2 or CYP19A1 or CYP1B1 or CYP2C9 or CYP2C8 or CYP1A1 or CYP1A2 or CYP4B1 or CYP2U1 or CYP3A4 or CYP3A7 or CYP2C19 or CYP2S1 or CYP4F11 or CYP4Z1 or CYP4F12 or CYP4X1 or CYP4F8 or CYP2B6 or CYP2F1 or CYP2A13 or CYP2A7 or CYP2A6 or CYP3A7-CYP3A51P
   MetaNetX MNXR135211

4. MAR02042, EC 1.14.14.1
   estradiol-17beta + H+ + NADPH + O2 → 2-hydroxyestradiol-17beta + H2O + NADP+  (cytosol)
   Genes: CYP3A43 or CYP2D6 or CYP3A5 or CYP2C18 or CYP2E1 or CYP2J2 or CYP19A1 or CYP1B1 or CYP2C9 or CYP2C8 or CYP1A1 or CYP1A2 or CYP4B1 or CYP2U1 or CYP3A4 or CYP3A7 or CYP2C19 or CYP2S1 or CYP4F11 or CYP4Z1 or CYP4F12 or CYP4X1 or CYP4F8 or CYP2B6 or CYP2F1 or CYP2A13 or CYP2A7 or CYP2A6
   Evidence: PMID 9380738
   KEGG R03090; MetaNetX MNXR103767

5. MAR02044, EC 2.1.1.6
   2-hydroxy-3-methoxy-17beta-estradiol + H+ + SAH ⇌ 2-hydroxyestradiol-17beta + SAM  (cytosol)
   Genes: COMT or LRRC51 or TOMT
   Evidence: PMID 9380738, 11559542, 9380738, 11559542, 11559542, 9380738, 9380738, 11559542
   KEGG R04764; MetaNetX MNXR103524

6. MAR02045, EC 2.1.1.6
   2-hydroxyestradiol-17beta + SAM ⇌ 2-methoxyestradiol-17beta + H+ + SAH  (cytosol)
   Genes: COMT or LRRC51 or TOMT
   Evidence: PMID 11559542
   KEGG R04764; MetaNetX MNXR103664

7. MAR02099, EC 1.11.1.7, 1.11.1.8, 1.11.2.2
   17beta-estradiol-2,3-semiquinone + 2 H2O ⇌ 2-hydroxyestradiol-17beta + H+ + H2O2  (cytosol)
   Genes: MPO or TPO or PRDX6 or EPX or LPO

8. MAR02046, EC 1.14.13.67
   estradiol-17beta + H+ + NADPH + O2 → 4-hydroxy-17beta-estradiol + H2O + NADP+  (cytosol)
   Genes: CYP3A4
   Evidence: PMID 1449532, 9380738, 9380738, 1449532, 1449532, 9380738, 9380738, 1449532
   MetaNetX MNXR102261

9. MAR02048, EC 2.1.1.6
   4-hydroxy-17beta-estradiol + SAM ⇌ 4-methoxy-17beta-estradiol + H+ + SAH  (cytosol)
   Genes: COMT or LRRC51 or TOMT
   Evidence: PMID 9380738, 11559542, 11559542, 11559542, 11559542, 9380738, 9380738, 9380738
   MetaNetX MNXR103525

10. MAR02088, EC 1.11.1.7, 1.11.1.8, 1.11.2.2
   17beta-estradiol-3,4-semiquinone + 2 H2O ⇌ 4-hydroxy-17beta-estradiol + H2O2  (cytosol)
   Genes: MPO or TPO or PRDX6 or EPX or LPO

11. 19-hydroxyandrostenedione,NADPH---hemoprotein reductase:oxygen 19-oxidoreductase, EC 1.14.14.1
   4-androstene-3,17-dione + 2 H+ + O2 → 19-hydroxyandrostenedione + H2O  (cytosol)
   Genes: CYP3A43 or CYP2D6 or CYP3A5 or CYP2C18 or CYP2E1 or CYP2J2 or CYP19A1 or CYP1B1 or CYP2C9 or CYP2C8 or CYP1A1 or CYP1A2 or CYP4B1 or CYP2U1 or CYP3A4 or CYP3A7 or CYP2C19 or CYP2S1 or CYP4F11 or CYP4Z1 or CYP4F12 or CYP4X1 or CYP4F8 or CYP2B6 or CYP2F1 or CYP2A13 or CYP2A7 or CYP2A6 or CYP3A7-CYP3A51P
   KEGG R04759

12. MAR02033, EC 1.14.14.1
   19-hydroxyandrostenedione + 2 H+ + O2 → 19-oxoandrostenedione + 2 H2O  (cytosol)
   Genes: CYP3A43 or CYP2D6 or CYP3A5 or CYP2C18 or CYP2E1 or CYP2J2 or CYP19A1 or CYP1B1 or CYP2C9 or CYP2C8 or CYP1A1 or CYP1A2 or CYP4B1 or CYP2U1 or CYP3A4 or CYP3A7 or CYP2C19 or CYP2S1 or CYP4F11 or CYP4Z1 or CYP4F12 or CYP4X1 or CYP4F8 or CYP2B6 or CYP2F1 or CYP2A13 or CYP2A7 or CYP2A6 or CYP3A7-CYP3A51P

13. 19-oxoandrostenedione,NADPH---hemoprotein reductase:oxygen oxidoreductase (aromatizing, formate-forming), EC 1.14.14.1
   19-oxoandrostenedione + NADPH + O2 → estrone + formate + H2O + NADP+  (cytosol)
   Genes: CYP3A43 or CYP2D6 or CYP3A5 or CYP2C18 or CYP2E1 or CYP2J2 or CYP19A1 or CYP1B1 or CYP2C9 or CYP2C8 or CYP1A1 or CYP1A2 or CYP4B1 or CYP2U1 or CYP3A4 or CYP3A7 or CYP2C19 or CYP2S1 or CYP4F11 or CYP4Z1 or CYP4F12 or CYP4X1 or CYP4F8 or CYP2B6 or CYP2F1 or CYP2A13 or CYP2A7 or CYP2A6 or CYP3A7-CYP3A51P
   KEGG R02351; MetaNetX MNXR134312

14. Estradiol-17beta:NADP+ 17-oxidoreductase, EC 1.1.1.62
   estrone + H+ + NADPH → estradiol-17beta + NADP+  (cytosol)
   Genes: HSD17B6 or HSD17B2 or HSD17B1 or HSD17B7 or HSD17B12 or HSD17B11 or HSD17B8
   Evidence: PMID 19027824
   KEGG R02353; MetaNetX MNXR100715

15. 3'-Phosphoadenylylsulfate:estrone 3-sulfotransferase, EC 2.8.2.4
   estrone + PAPS → estrone 3-sulfate + H+ + PAP  (cytosol)
   Genes: SULT1E1 or SULT1A1 or SULT1A3
   KEGG R02350; MetaNetX MNXR107457

16. Estrone 3-sulfate sulfohydrolase, EC 3.1.6.1, 3.1.6.2
   estrone 3-sulfate + H2O → estrone + H+ + sulfate  (cytosol)
   Genes: ARSD or STS or ARSL
   Rhea 31056, 31055; KEGG R03980; MetaNetX MNXR108566

17. MAR02049, EC 1.14.13.67
   estrone + H+ + NADPH + O2 → 4-hydroxyestrone + H2O + NADP+  (cytosol)
   Genes: CYP3A4
   Evidence: PMID 9380738, 1449532, 9380738, 9380738, 9380738, 1449532, 1449532, 1449532
   MetaNetX MNXR103522

18. MAR02052, EC 2.1.1.6
   4-hydroxyestrone + SAM ⇌ 4-methoxyestrone + H+ + SAH  (cytosol)
   Genes: COMT or LRRC51 or TOMT
   Evidence: PMID 9380738, 11559542, 11559542, 11559542, 9380738, 11559542, 9380738, 9380738
   MetaNetX MNXR103526

19. MAR02076, EC 1.11.1.7, 1.11.1.8, 1.11.2.2
   4-hydroxyestrone + H+ + H2O2 ⇌ estrone-3,4-semiquinone + 2 H2O  (cytosol)
   Genes: MPO or TPO or PRDX6 or EPX or LPO

20. MAR02079
   estrone-3,4-semiquinone + O2 → estrone-3,4-quinone + H+ + O2-  (cytosol)
   Evidence: PMID 9380738, 9380738, 9380738
   MetaNetX MNXR103533

21. MAR02083, EC 2.5.1.18
   4-hydroxyestrone-2-S-glutathione ⇌ estrone-3,4-quinone + GSH  (cytosol)
   Genes: MGST1 or GSTO2 or GSTP1 or MGST2 or GSTT2 or GSTZ1 or GSTT2B or GSTM1 or GSTM5 or GSTM3 or MGST3 or GSTO1 or HPGDS or GSTM4 or GSTA4 or GSTA3 or GSTA5 or GSTK1 or GSTM2 or GSTA1 or GSTA2
   Evidence: PMID 9380738, 12119004, 12119004, 12119004, 9380738, 12119004, 9380738, 9380738
   MetaNetX MNXR103550

22. MAR02068, EC 2.5.1.18
   2-hydroxyestrone-1-S-glutathione ⇌ estrone-2,3-quinone + GSH  (cytosol)
   Genes: MGST1 or GSTO2 or GSTP1 or MGST2 or GSTT2 or GSTZ1 or GSTT2B or GSTM1 or GSTM5 or GSTM3 or MGST3 or GSTO1 or HPGDS or GSTM4 or GSTA4 or GSTA3 or GSTA5 or GSTK1 or GSTM2 or GSTA1 or GSTA2
   Evidence: PMID 9380738, 12119004, 12119004, 12119004, 12119004, 9380738, 9380738, 9380738
   MetaNetX MNXR103548

23. MAR02072, EC 2.5.1.18
   2-hydroxyestrone-4-S-glutathione ⇌ estrone-2,3-quinone + GSH  (cytosol)
   Genes: MGST1 or GSTO2 or GSTP1 or MGST2 or GSTT2 or GSTZ1 or GSTT2B or GSTM1 or GSTM5 or GSTM3 or MGST3 or GSTO1 or HPGDS or GSTM4 or GSTA4 or GSTA3 or GSTA5 or GSTK1 or GSTM2 or GSTA1 or GSTA2
   Evidence: PMID 9380738
   MetaNetX MNXR103651

24. MAR02095, EC 2.5.1.18
   17beta-estradiol-3,4-quinone + GSH ⇌ 4-hydroxy-17beta-estradiol-2-S-glutathione  (cytosol)
   Genes: MGST1 or GSTO2 or GSTP1 or MGST2 or GSTT2 or GSTZ1 or GSTT2B or GSTM1 or GSTM5 or GSTM3 or MGST3 or GSTO1 or HPGDS or GSTM4 or GSTA4 or GSTA3 or GSTA5 or GSTK1 or GSTM2 or GSTA1 or GSTA2
   Evidence: PMID 12119004, 9380738, 9380738, 12119004, 9380738, 12119004, 9380738, 12119004
   MetaNetX MNXR103549

25. MAR02106, EC 2.5.1.18
   17beta-estradiol-2,3-quinone + GSH ⇌ 2-hydroxy-17beta-estradiol-4-S-glutathione  (cytosol)
   Genes: MGST1 or GSTO2 or GSTP1 or MGST2 or GSTT2 or GSTZ1 or GSTT2B or GSTM1 or GSTM5 or GSTM3 or MGST3 or GSTO1 or HPGDS or GSTM4 or GSTA4 or GSTA3 or GSTA5 or GSTK1 or GSTM2 or GSTA1 or GSTA2
   Evidence: PMID 9705753
   MetaNetX MNXR103529

26. MAR02110, EC 2.5.1.18
   17beta-estradiol-2,3-quinone + GSH ⇌ 2-hydroxy-17beta-estradiol-1-S-glutathione  (cytosol)
   Genes: MGST1 or GSTO2 or GSTP1 or MGST2 or GSTT2 or GSTZ1 or GSTT2B or GSTM1 or GSTM5 or GSTM3 or MGST3 or GSTO1 or HPGDS or GSTM4 or GSTA4 or GSTA3 or GSTA5 or GSTK1 or GSTM2 or GSTA1 or GSTA2
   Evidence: PMID 9380738
   MetaNetX MNXR103650

27. MAR02053, EC 1.14.14.1
   estrone + H+ + NADPH + O2 → 16alpha-hydroxyestrone + H2O + NADP+  (cytosol)
   Genes: CYP3A43 or CYP2D6 or CYP3A5 or CYP2C18 or CYP2E1 or CYP2J2 or CYP19A1 or CYP1B1 or CYP2C9 or CYP2C8 or CYP1A1 or CYP1A2 or CYP4B1 or CYP2U1 or CYP3A4 or CYP3A7 or CYP2C19 or CYP2S1 or CYP4F11 or CYP4Z1 or CYP4F12 or CYP4X1 or CYP4F8 or CYP2B6 or CYP2F1 or CYP2A13 or CYP2A7 or CYP2A6
   Evidence: PMID 12038704, 10337002
   KEGG R02356; MetaNetX MNXR103638

28. MAR02055, EC 1.14.13.67
   estrone + H+ + NADPH + O2 → 2-hydroxyestrone + H2O + NADP+  (cytosol)
   Genes: CYP3A4
   Evidence: PMID 9380738, 1449532, 9380738, 1449532, 9380738, 1449532, 9380738, 1449532
   KEGG R02355; MetaNetX MNXR103523

29. S-adenosyl-L-methionine:2-Hydroxyestrone O-methyltransferase, EC 2.1.1.6
   2-hydroxyestrone + SAM ⇌ 2-methoxyestrone + H+ + SAH  (cytosol)
   Genes: COMT or LRRC51 or TOMT
   Evidence: PMID 11559542, 9380738, 11559542, 9380738, 9380738, 11559542, 11559542, 9380738
   KEGG R04762; MetaNetX MNXR103527

30. MAR02060, EC 2.1.1.6
   2-hydroxy-3-methoxyestrone + H+ + SAH ⇌ 2-hydroxyestrone + SAM  (cytosol)
   Genes: COMT or LRRC51 or TOMT
   Evidence: PMID 9380738, 9380738, 11559542, 11559542, 9380738, 9380738, 11559542, 11559542
   MetaNetX MNXR103528

31. MAR02061, EC 1.11.1.7, 1.11.1.8, 1.11.2.2
   2-hydroxyestrone + H+ + H2O2 ⇌ estrone-2,3-semiquinone + 2 H2O  (cytosol)
   Genes: MPO or TPO or PRDX6 or EPX or LPO

32. MAR02064
   estrone-2,3-semiquinone + O2 → estrone-2,3-quinone + H+ + O2-  (cytosol)
   Evidence: PMID 9380738, 9380738, 9380738
   MetaNetX MNXR103532

33. MAR02043, EC 1.14.14.1
   estradiol-17beta + H+ + NADPH + O2 → 2-hydroxyestradiol-17beta + H2O + NADP+  (endoplasmic reticulum)
   Genes: CYP3A43 or CYP2D6 or CYP3A5 or CYP2C18 or CYP2E1 or CYP2J2 or CYP19A1 or CYP1B1 or CYP2C9 or CYP2C8 or CYP1A1 or CYP1A2 or CYP4B1 or CYP2U1 or CYP3A4 or CYP3A7 or CYP2C19 or CYP2S1 or CYP4F11 or CYP4Z1 or CYP4F12 or CYP4X1 or CYP4F8 or CYP2B6 or CYP2F1 or CYP2A13 or CYP2A7 or CYP2A6
   Evidence: PMID 9380738
   KEGG R03090; MetaNetX MNXR103767

34. MAR02047, EC 1.14.13.67
   estradiol-17beta + H+ + NADPH + O2 → 4-hydroxy-17beta-estradiol + H2O + NADP+  (endoplasmic reticulum)
   Genes: CYP3A4
   Evidence: PMID 1449532, 9380738, 9380738, 1449532, 1449532, 9380738, 9380738, 1449532

35. MAR02050, EC 1.14.13.67
   estrone + H+ + NADPH + O2 → 4-hydroxyestrone + H2O + NADP+  (lysosome)
   Genes: CYP3A4
   Evidence: PMID 9380738, 1449532, 9380738, 9380738, 9380738, 1449532, 1449532, 1449532
   MetaNetX MNXR103522

36. MAR02077, EC 1.11.1.7, 1.11.1.8, 1.11.2.2
   4-hydroxyestrone + H+ + H2O2 ⇌ estrone-3,4-semiquinone + 2 H2O  (lysosome)
   Genes: MPO or TPO or PRDX6 or EPX or LPO

37. MAR02051, EC 1.14.13.67
   estrone + H+ + NADPH + O2 → 4-hydroxyestrone + H2O + NADP+  (endoplasmic reticulum)
   Genes: CYP3A4
   Evidence: PMID 9380738, 1449532, 9380738, 9380738, 9380738, 1449532, 1449532, 1449532
   MetaNetX MNXR103522

38. MAR02078, EC 1.11.1.7, 1.11.1.8, 1.11.2.2
   4-hydroxyestrone + H+ + H2O2 ⇌ estrone-3,4-semiquinone + 2 H2O  (endoplasmic reticulum)
   Genes: MPO or TPO or PRDX6 or EPX or LPO

39. MAR02054, EC 1.14.14.1
   estrone + H+ + NADPH + O2 → 16alpha-hydroxyestrone + H2O + NADP+  (endoplasmic reticulum)
   Genes: CYP3A43 or CYP2D6 or CYP3A5 or CYP2C18 or CYP2E1 or CYP2J2 or CYP19A1 or CYP1B1 or CYP2C9 or CYP2C8 or CYP1A1 or CYP1A2 or CYP4B1 or CYP2U1 or CYP3A4 or CYP3A7 or CYP2C19 or CYP2S1 or CYP4F11 or CYP4Z1 or CYP4F12 or CYP4X1 or CYP4F8 or CYP2B6 or CYP2F1 or CYP2A13 or CYP2A7 or CYP2A6
   Evidence: PMID 12038704, 10337002
   KEGG R02356; MetaNetX MNXR103638

40. MAR02056, EC 1.14.13.67
   estrone + H+ + NADPH + O2 → 2-hydroxyestrone + H2O + NADP+  (lysosome)
   Genes: CYP3A4
   Evidence: PMID 9380738, 1449532, 9380738, 1449532, 9380738, 1449532, 9380738, 1449532
   KEGG R02355; MetaNetX MNXR103523

41. MAR02062, EC 1.11.1.7, 1.11.1.8, 1.11.2.2
   2-hydroxyestrone + H+ + H2O2 ⇌ estrone-2,3-semiquinone + 2 H2O  (lysosome)
   Genes: MPO or TPO or PRDX6 or EPX or LPO

42. MAR02057, EC 1.14.13.67
   estrone + H+ + NADPH + O2 → 2-hydroxyestrone + H2O + NADP+  (endoplasmic reticulum)
   Genes: CYP3A4
   Evidence: PMID 9380738, 1449532, 9380738, 1449532, 9380738, 1449532, 9380738, 1449532
   KEGG R02355; MetaNetX MNXR103523

43. S-adenosyl-L-methionine:2-Hydroxyestrone O-methyltransferase, EC 2.1.1.6
   2-hydroxyestrone + SAM ⇌ 2-methoxyestrone + H+ + SAH  (endoplasmic reticulum)
   Genes: COMT or LRRC51 or TOMT
   Evidence: PMID 11559542, 9380738, 11559542, 9380738, 9380738, 11559542, 11559542, 9380738
   KEGG R04762; MetaNetX MNXR103527

44. MAR02063, EC 1.11.1.7, 1.11.1.8, 1.11.2.2
   2-hydroxyestrone + H+ + H2O2 ⇌ estrone-2,3-semiquinone + 2 H2O  (endoplasmic reticulum)
   Genes: MPO or TPO or PRDX6 or EPX or LPO

45. MAR02069, EC 2.5.1.18
   2-hydroxyestrone-1-S-glutathione ⇌ estrone-2,3-quinone + GSH  (mitochondria)
   Genes: MGST1 or GSTO2 or GSTP1 or MGST2 or GSTT2 or GSTZ1 or GSTT2B or GSTM1 or GSTM5 or GSTM3 or MGST3 or GSTO1 or HPGDS or GSTM4 or GSTA4 or GSTA3 or GSTA5 or GSTK1 or GSTM2 or GSTA1 or GSTA2
   Evidence: PMID 9380738, 12119004, 12119004, 12119004, 12119004, 9380738, 9380738, 9380738
   MetaNetX MNXR103548

46. MAR02073, EC 2.5.1.18
   2-hydroxyestrone-4-S-glutathione ⇌ estrone-2,3-quinone + GSH  (mitochondria)
   Genes: MGST1 or GSTO2 or GSTP1 or MGST2 or GSTT2 or GSTZ1 or GSTT2B or GSTM1 or GSTM5 or GSTM3 or MGST3 or GSTO1 or HPGDS or GSTM4 or GSTA4 or GSTA3 or GSTA5 or GSTK1 or GSTM2 or GSTA1 or GSTA2
   Evidence: PMID 9380738
   MetaNetX MNXR103651

47. MAR02084, EC 2.5.1.18
   4-hydroxyestrone-2-S-glutathione ⇌ estrone-3,4-quinone + GSH  (mitochondria)
   Genes: MGST1 or GSTO2 or GSTP1 or MGST2 or GSTT2 or GSTZ1 or GSTT2B or GSTM1 or GSTM5 or GSTM3 or MGST3 or GSTO1 or HPGDS or GSTM4 or GSTA4 or GSTA3 or GSTA5 or GSTK1 or GSTM2 or GSTA1 or GSTA2
   Evidence: PMID 9380738, 12119004, 12119004, 12119004, 9380738, 12119004, 9380738, 9380738
   MetaNetX MNXR103550

48. MAR02096, EC 2.5.1.18
   17beta-estradiol-3,4-quinone + GSH ⇌ 4-hydroxy-17beta-estradiol-2-S-glutathione  (mitochondria)
   Genes: MGST1 or GSTO2 or GSTP1 or MGST2 or GSTT2 or GSTZ1 or GSTT2B or GSTM1 or GSTM5 or GSTM3 or MGST3 or GSTO1 or HPGDS or GSTM4 or GSTA4 or GSTA3 or GSTA5 or GSTK1 or GSTM2 or GSTA1 or GSTA2
   Evidence: PMID 12119004, 9380738, 9380738, 12119004, 9380738, 12119004, 9380738, 12119004
   MetaNetX MNXR103549

49. MAR02107, EC 2.5.1.18
   17beta-estradiol-2,3-quinone + GSH ⇌ 2-hydroxy-17beta-estradiol-4-S-glutathione  (mitochondria)
   Genes: MGST1 or GSTO2 or GSTP1 or MGST2 or GSTT2 or GSTZ1 or GSTT2B or GSTM1 or GSTM5 or GSTM3 or MGST3 or GSTO1 or HPGDS or GSTM4 or GSTA4 or GSTA3 or GSTA5 or GSTK1 or GSTM2 or GSTA1 or GSTA2
   Evidence: PMID 9705753
   MetaNetX MNXR103529

50. MAR02111, EC 2.5.1.18
   17beta-estradiol-2,3-quinone + GSH ⇌ 2-hydroxy-17beta-estradiol-1-S-glutathione  (mitochondria)
   Genes: MGST1 or GSTO2 or GSTP1 or MGST2 or GSTT2 or GSTZ1 or GSTT2B or GSTM1 or GSTM5 or GSTM3 or MGST3 or GSTO1 or HPGDS or GSTM4 or GSTA4 or GSTA3 or GSTA5 or GSTK1 or GSTM2 or GSTA1 or GSTA2
   Evidence: PMID 9380738
   MetaNetX MNXR103650

51. MAR02070, EC 2.5.1.18
   2-hydroxyestrone-1-S-glutathione ⇌ estrone-2,3-quinone + GSH  (endoplasmic reticulum)
   Genes: MGST1 or GSTO2 or GSTP1 or MGST2 or GSTT2 or GSTZ1 or GSTT2B or GSTM1 or GSTM5 or GSTM3 or MGST3 or GSTO1 or HPGDS or GSTM4 or GSTA4 or GSTA3 or GSTA5 or GSTK1 or GSTM2 or GSTA1 or GSTA2
   Evidence: PMID 9380738, 12119004, 12119004, 12119004, 12119004, 9380738, 9380738, 9380738
   MetaNetX MNXR103548

52. MAR02074, EC 2.5.1.18
   2-hydroxyestrone-4-S-glutathione ⇌ estrone-2,3-quinone + GSH  (endoplasmic reticulum)
   Genes: MGST1 or GSTO2 or GSTP1 or MGST2 or GSTT2 or GSTZ1 or GSTT2B or GSTM1 or GSTM5 or GSTM3 or MGST3 or GSTO1 or HPGDS or GSTM4 or GSTA4 or GSTA3 or GSTA5 or GSTK1 or GSTM2 or GSTA1 or GSTA2
   Evidence: PMID 9380738
   MetaNetX MNXR103651

53. MAR02085, EC 2.5.1.18
   4-hydroxyestrone-2-S-glutathione ⇌ estrone-3,4-quinone + GSH  (endoplasmic reticulum)
   Genes: MGST1 or GSTO2 or GSTP1 or MGST2 or GSTT2 or GSTZ1 or GSTT2B or GSTM1 or GSTM5 or GSTM3 or MGST3 or GSTO1 or HPGDS or GSTM4 or GSTA4 or GSTA3 or GSTA5 or GSTK1 or GSTM2 or GSTA1 or GSTA2
   Evidence: PMID 9380738, 12119004, 12119004, 12119004, 9380738, 12119004, 9380738, 9380738
   MetaNetX MNXR103550

54. MAR02097, EC 2.5.1.18
   17beta-estradiol-3,4-quinone + GSH ⇌ 4-hydroxy-17beta-estradiol-2-S-glutathione  (endoplasmic reticulum)
   Genes: MGST1 or GSTO2 or GSTP1 or MGST2 or GSTT2 or GSTZ1 or GSTT2B or GSTM1 or GSTM5 or GSTM3 or MGST3 or GSTO1 or HPGDS or GSTM4 or GSTA4 or GSTA3 or GSTA5 or GSTK1 or GSTM2 or GSTA1 or GSTA2
   Evidence: PMID 12119004, 9380738, 9380738, 12119004, 9380738, 12119004, 9380738, 12119004
   MetaNetX MNXR103549

55. MAR02108, EC 2.5.1.18
   17beta-estradiol-2,3-quinone + GSH ⇌ 2-hydroxy-17beta-estradiol-4-S-glutathione  (endoplasmic reticulum)
   Genes: MGST1 or GSTO2 or GSTP1 or MGST2 or GSTT2 or GSTZ1 or GSTT2B or GSTM1 or GSTM5 or GSTM3 or MGST3 or GSTO1 or HPGDS or GSTM4 or GSTA4 or GSTA3 or GSTA5 or GSTK1 or GSTM2 or GSTA1 or GSTA2
   Evidence: PMID 9705753
   MetaNetX MNXR103529

56. MAR02112, EC 2.5.1.18
   17beta-estradiol-2,3-quinone + GSH ⇌ 2-hydroxy-17beta-estradiol-1-S-glutathione  (endoplasmic reticulum)
   Genes: MGST1 or GSTO2 or GSTP1 or MGST2 or GSTT2 or GSTZ1 or GSTT2B or GSTM1 or GSTM5 or GSTM3 or MGST3 or GSTO1 or HPGDS or GSTM4 or GSTA4 or GSTA3 or GSTA5 or GSTK1 or GSTM2 or GSTA1 or GSTA2
   Evidence: PMID 9380738
   MetaNetX MNXR103650

57. MAR02071, EC 2.5.1.18
   2-hydroxyestrone-1-S-glutathione ⇌ estrone-2,3-quinone + GSH  (peroxisome)
   Genes: MGST1 or GSTO2 or GSTP1 or MGST2 or GSTT2 or GSTZ1 or GSTT2B or GSTM1 or GSTM5 or GSTM3 or MGST3 or GSTO1 or HPGDS or GSTM4 or GSTA4 or GSTA3 or GSTA5 or GSTK1 or GSTM2 or GSTA1 or GSTA2
   Evidence: PMID 9380738, 12119004, 12119004, 12119004, 12119004, 9380738, 9380738, 9380738
   MetaNetX MNXR103548

58. MAR02075, EC 2.5.1.18
   2-hydroxyestrone-4-S-glutathione ⇌ estrone-2,3-quinone + GSH  (peroxisome)
   Genes: MGST1 or GSTO2 or GSTP1 or MGST2 or GSTT2 or GSTZ1 or GSTT2B or GSTM1 or GSTM5 or GSTM3 or MGST3 or GSTO1 or HPGDS or GSTM4 or GSTA4 or GSTA3 or GSTA5 or GSTK1 or GSTM2 or GSTA1 or GSTA2
   Evidence: PMID 9380738
   MetaNetX MNXR103651

59. MAR02086, EC 2.5.1.18
   4-hydroxyestrone-2-S-glutathione ⇌ estrone-3,4-quinone + GSH  (peroxisome)
   Genes: MGST1 or GSTO2 or GSTP1 or MGST2 or GSTT2 or GSTZ1 or GSTT2B or GSTM1 or GSTM5 or GSTM3 or MGST3 or GSTO1 or HPGDS or GSTM4 or GSTA4 or GSTA3 or GSTA5 or GSTK1 or GSTM2 or GSTA1 or GSTA2
   Evidence: PMID 9380738, 12119004, 12119004, 12119004, 9380738, 12119004, 9380738, 9380738
   MetaNetX MNXR103550

60. MAR02098, EC 2.5.1.18
   17beta-estradiol-3,4-quinone + GSH ⇌ 4-hydroxy-17beta-estradiol-2-S-glutathione  (peroxisome)
   Genes: MGST1 or GSTO2 or GSTP1 or MGST2 or GSTT2 or GSTZ1 or GSTT2B or GSTM1 or GSTM5 or GSTM3 or MGST3 or GSTO1 or HPGDS or GSTM4 or GSTA4 or GSTA3 or GSTA5 or GSTK1 or GSTM2 or GSTA1 or GSTA2
   Evidence: PMID 12119004, 9380738, 9380738, 12119004, 9380738, 12119004, 9380738, 12119004
   MetaNetX MNXR103549

61. MAR02109, EC 2.5.1.18
   17beta-estradiol-2,3-quinone + GSH ⇌ 2-hydroxy-17beta-estradiol-4-S-glutathione  (peroxisome)
   Genes: MGST1 or GSTO2 or GSTP1 or MGST2 or GSTT2 or GSTZ1 or GSTT2B or GSTM1 or GSTM5 or GSTM3 or MGST3 or GSTO1 or HPGDS or GSTM4 or GSTA4 or GSTA3 or GSTA5 or GSTK1 or GSTM2 or GSTA1 or GSTA2
   Evidence: PMID 9705753
   MetaNetX MNXR103529

62. MAR02113, EC 2.5.1.18
   17beta-estradiol-2,3-quinone + GSH ⇌ 2-hydroxy-17beta-estradiol-1-S-glutathione  (peroxisome)
   Genes: MGST1 or GSTO2 or GSTP1 or MGST2 or GSTT2 or GSTZ1 or GSTT2B or GSTM1 or GSTM5 or GSTM3 or MGST3 or GSTO1 or HPGDS or GSTM4 or GSTA4 or GSTA3 or GSTA5 or GSTK1 or GSTM2 or GSTA1 or GSTA2
   Evidence: PMID 9380738
   MetaNetX MNXR103650

63. MAR02089, EC 1.11.1.7, 1.11.1.8, 1.11.2.2
   17beta-estradiol-3,4-semiquinone + 2 H2O ⇌ 4-hydroxy-17beta-estradiol + H2O2  (lysosome)
   Genes: MPO or TPO or PRDX6 or EPX or LPO

64. MAR02091
   17beta-estradiol-3,4-semiquinone + O2 → 17beta-estradiol-3,4-quinone + O2-  (cytosol)
   Evidence: PMID 9380738, 9380738, 9380738
   MetaNetX MNXR103535

65. MAR02100, EC 1.11.1.7, 1.11.1.8, 1.11.2.2
   17beta-estradiol-2,3-semiquinone + 2 H2O ⇌ 2-hydroxyestradiol-17beta + H+ + H2O2  (lysosome)
   Genes: MPO or TPO or PRDX6 or EPX or LPO

66. MAR02102
   17beta-estradiol-2,3-semiquinone + O2 → 17beta-estradiol-2,3-quinone + H+ + O2-  (cytosol)
   Evidence: PMID 9380738, 9380738, 9380738
   MetaNetX MNXR103534

Subsystem: Estrogen metabolism